Glycosaminoglycan degradation in Aggregatibacter actinomycetemcomitans ANH9381
Subsystem of Path2Models BMID000000140347, a genome-scale metabolic model of Aggregatibacter actinomycetemcomitans ANH9381. It holds 2 reactions and 1 gene.
The model assigns no subsystems; reactions are grouped by the KEGG pathway of their KEGG reaction, so a group may be only a fragment of its pathway. Arrows are two-way because the pipeline did not curate directions.

reaction | equation | compartment | EC | gene rule | PMID
R07809_c | H2O + MNXM9280 ⇌ N-acetyl-D-galactosamine + MNXM9325 | intracellular | 3.2.1.52 | ANH9381_1191 | -
R07810_c | H2O + MNXM7904 ⇌ N-acetyl-D-galactosamine + MNXM9325 | intracellular | 3.2.1.52 | ANH9381_1191 | -